EMBL GEMs Yersinia enterocolitica subsp enterocolitica 8081: Glycine, serine, alanine, and threonine metabolism
Organism: Yersinia enterocolitica subsp enterocolitica 8081
3 reactions and 3 genes.
The model file names no subsystems; reactions are grouped by the subsystem or pathway that their identifiers have in BiGG, VMH, KEGG or MetaCyc, so a group may be only a fragment of its pathway.

- L-2-Amino-3-oxobutanoate + CoA -> Acetyl-CoA + Glycine in the cytosol. Glycine C acetyltransferase  irreversible (EC 2.3.1.37), encoded by YP_001004467.1.
- L-Allo-threonine -> Acetaldehyde + Glycine in the cytosol. L-allo-Threonine Aldolase (EC 4.1.2.5), encoded by YP_001005381.1 or YP_001005802.1.
- L-Threonine -> Acetaldehyde + Glycine in the cytosol. Threonine aldolase (EC 4.1.2.5), encoded by YP_001005381.1 or YP_001005802.1.

Genes: YP_001004467.1, YP_001005381.1, YP_001005802.1